One subsystem of AGORA2 Escherichia coli P0301867 13, a genome-scale metabolic model of Escherichia coli P0301867 13, version 2.01: 31 reactions and 28 genes.

reaction | equation | compartment | EC | gene rule | PMID
5-deoxyadenosine nuclosidase | 5-Deoxyadenosine + H2O => 5-deoxyribose + Adenine | cytosol | - | - | -
Trans-aconitate methyltransferase | trans-Aconitate + S-Adenosyl-L-methionine => E-3-carboxy-2-pentenedioate 6-methyl ester + S-Adenosyl-L-homocysteine | cytosol | 2.1.1.144 | ECP030186713_RS08840 | -
acetylornithine transaminase | N(2)-acetyl-L-ornithine + 2-Oxoglutarate <=> 2-acetamido-5-oxopentanoate + L-glutamate | cytosol | 2.6.1.11 | 1125642.3.4544_7.peg | -
glutamate 5-kinase | ATP + L-glutamate => ADP + L-Glutamate 5-phosphate | cytosol | 2.7.2.11 | 1125642.3.376.peg | -
Glutamate-5-semialdehyde dehydrogenase, reversible | L-Glutamate 5-phosphate + H+ + NADPH <=> L-Glutamate 5-semialdehyde + NADP+ + phosphate | cytosol | 1.2.1.41 | 1125642.3.377.peg | -
ornithine transacetylase | N(2)-acetyl-L-ornithine + L-glutamate <=> N-acetyl-L-glutamate(2-) + Ornithine | cytosol | 2.3.1.35 | 1125642.3.4543_17.peg | -
acetylglutamate kinase | N-acetyl-L-glutamate(2-) + ATP => N-acetyl-L-gamma-glutamyl phosphate(3-) + ADP | cytosol | 2.7.2.8 | ECP030186713_RS22880 | -
Adenosylmethionine Decarboxylase | S-Adenosyl-L-methionine + H+ => S-Adenosylmethioninamine + CO2 | cytosol | 4.1.1.50 | ECP030186713_RS00955 | -
allophanate hydrolase | Allophanate + H2O + 3 H+ => 2 CO2 + 2 Ammonium | cytosol | 3.5.1.54 | ECP030186713_RS04185 and ECP030186713_RS04180 | -
arginine decarboxylase | L-arginine + H+ => agmatinium(2+) + CO2 | cytosol | 4.1.1.19 | ECP030186713_RS23695 or ECP030186713_RS16365 | -
agmatinase | agmatinium(2+) + H2O => Putrescine + Urea | cytosol | 3.5.3.11 | ECP030186713_RS16360 | -
Putrescine Transaminase | 2-Oxoglutarate + Putrescine => 4-Aminobutanal + L-glutamate | cytosol | 2.6.1.29 | ECP030186713_RS17790 | -
Arginine succinyltransferase | L-arginine + Succinyl-CoA => CoA + H+ + N2-Succinyl-L-arginine | cytosol | 2.3.1.109 | ECP030186713_RS10190 | -
Succinylarginine dihydrolase | 2 H2O + 2 H+ + N2-Succinyl-L-arginine => CO2 + 2 Ammonium + N2-Succinyl-L-ornithine | cytosol | 2.6.1.69 | ECP030186713_RS10180 | -
Succinylornithine transaminase | 2-Oxoglutarate + N2-Succinyl-L-ornithine => L-glutamate + N2-Succinyl-L-glutamate 5-semialdehyde | cytosol | 2.6.1.81 | ECP030186713_RS10195 | -
Succinylglutamic semialdehyde dehydrogenase | H2O + NAD+ + N2-Succinyl-L-glutamate 5-semialdehyde => 2 H+ + NADH + N2-Succinyl-L-glutamate | cytosol | 1.2.1.71 | ECP030186713_RS10185 | -
Succinylglutamate desuccinylase | H2O + N2-Succinyl-L-glutamate => L-glutamate + Succinate | cytosol | 3.5.1.96 | ECP030186713_RS10175 | -
Carbamate kinase | ATP + CO2 + Ammonium => ADP + Carbamoyl phosphate + 2 H+ | cytosol | - | ECP030186713_RS03280 or ECP030186713_RS02255 | -
L-Erythro-4-Hydroxyglutamate:2-Oxoglutarate Aminotransferase | 2-Oxoglutarate + erythro-4-hydroxy-L-glutamate(1-) => 4-hydroxy-2-oxoglutarate(2-) + L-glutamate | cytosol | 2.6.1.1 | ECP030186713_RS05820 | -
2-dehydro-3-deoxy-phosphogluconate aldolase | 4-hydroxy-2-oxoglutarate(2-) <=> glyoxylate + Pyruvate | cytosol | 4.1.2.14 | ECP030186713_RS10750 and ECP030186713_RS10750 | -
gamma-glutamyl-gamma aminobutyric acid dehydrogenase | gamma-glutamyl-gamma-butyraldehyde + H2O + NADP+ <=> gamma-glutamyl-gamma aminobutyric acid + 2 H+ + NADPH | cytosol | 1.2.1.- | ECP030186713_RS07880 | -
Gamma-glutamyl-gamma aminobutyric acid dehydrogenase, NAD | gamma-glutamyl-gamma-butyraldehyde + H2O + NAD+ <=> gamma-glutamyl-gamma aminobutyric acid + 2 H+ + NADH | cytosol | 1.2.1.- | ECP030186713_RS07880 | -
methylthioadenosine nucleosidase | 5-Methylthioadenosine + H2O => 5-Methylthio-D-ribose + Adenine | cytosol | 3.2.2.16 | ECP030186713_RS01150 and ECP030186713_RS01150 | -
L-ProlineNADP+ 5-oxidoreductase | NADP+ + L-proline <=> 1-Pyrroline-5-carboxylate + 2 H+ + NADPH | cytosol | 1.5.1.2 | ECP030186713_RS02630 | -
L-ProlineNAD+ 5-Oxidoreductase | NAD+ + L-proline => 1-Pyrroline-5-carboxylate + 2 H+ + NADH | cytosol | 1.5.1.2, 1.5.99.8 | ECP030186713_RS02630 | -
Proline Dehydrogenase | FAD + L-proline => 1-Pyrroline-5-carboxylate + FADH2 + H+ | cytosol | 1.5.-.-, 1.5.99.8 | ECP030186713_RS06275 | -
Proline dehydrogenase (trans-4-Hydroxy-L-proline) | trans-4-hydroxy-L-proline + FAD <=> L-1-Pyrroline-3-hydroxy-5-carboxylate + FADH2 + H+ | cytosol | 1.5.99.8 | ECP030186713_RS06275 | -
Glutathionylspermidine amidase | Glutathionylspermidine + H2O => Reduced glutathione + Spermidine | cytosol | 3.5.1.78 | ECP030186713_RS16805 | -
Glutathionylspermidine synthetase | ATP + Reduced glutathione + Spermidine => ADP + Glutathionylspermidine + H+ + phosphate | cytosol | 6.3.1.8 | ECP030186713_RS16805 | -
Spermidine acetyltransferase | Acetyl-CoA + Spermidine => N(1)-acetylspermidinium(2+) + CoA + H+ | cytosol | 2.3.1.57 | ECP030186713_RS09340 | -
Spermidine acetyltransferase (N8) | Acetyl-CoA + Spermidine => CoA + H+ + N(8)-acetylspermidinium(2+) | cytosol | 2.3.1.57, 2.6.1.29 | ECP030186713_RS09340 | -

Subsystem: Arginine and proline metabolism